One subsystem of AGORA2 Staphylococcus aureus M0877, a genome-scale metabolic model of Staphylococcus aureus M0877, version 2.01: 11 reactions and 10 genes.

reaction | equation | compartment | EC | gene rule | PMID
acyl-carrier protein synthase | apoprotein + CoA => acyl carrier protein + H+ + adenosine 3,5-bismonophosphate(4-) | cytosol | 2.7.8.7 | B466_RS09580 | -
3-methyl-2-oxobutanoate hydroxymethyltransferase | 3-methyl-2-oxobutanoate + H2O + 5,10-Methylenetetrahydrofolate => 2-Dehydropantoate + 5,6,7,8-Tetrahydrofolate | cytosol | 2.1.2.11 | 1213730.3.612.peg | -
2-dehydropantoate 2-reductase | 2-Dehydropantoate + H+ + NADPH => NADP+ + (R)-Pantoate | cytosol | 1.1.1.169 | 1213730.3.611.peg or 1213730.3.762.peg | -
pantothenate synthase | beta-alanine + ATP + (R)-Pantoate => AMP + H+ + (R)-Pantothenate + Diphosphate | cytosol | 6.3.2.1 | 1213730.3.613.peg | -
Pantothenate Kinase | ATP + (R)-Pantothenate => D-4-Phosphopantothenate + ADP + H+ | cytosol | 2.7.1.33 | 1213730.3.1064_8.peg | -
Phosphopantothenate-Cysteine Ligase | D-4-Phosphopantothenate + ATP + L-cysteine => N-((R)-4-Phosphopantothenoyl)-L-cysteine + AMP + H+ + Diphosphate | cytosol | 6.3.2.-, 6.3.2.5 | B466_RS13815 | -
Phosphopantothenoylcysteine Decarboxylase | N-((R)-4-Phosphopantothenoyl)-L-cysteine + H+ => CO2 + Pantetheine 4-phosphate | cytosol | 4.1.1.36 | 1213730.3.1965.peg | -
Phosphopantetheine Adenylyltransferase (Ec 2.7.7.3) | ATP + H+ + Pantetheine 4-phosphate => Dephospho-CoA + Diphosphate | cytosol | - | 1213730.3.2116_15.peg | -
Dephospho Coenzyme A Kinase | ATP + Dephospho-CoA => ADP + CoA + H+ | cytosol | 2.7.1.24 | 1213730.3.1482_12.peg | -
ATP:Pantothenate 4-Phosphotransferase | ATP + pantetheine <=> ADP + H+ + Pantetheine 4-phosphate | cytosol | 2.7.1.33 | 1213730.3.1064_8.peg | -
(R)-4-Phosphopantothenate:L-Cysteine Ligase Ec:6.3.2.5 | D-4-Phosphopantothenate + CTP + L-cysteine => N-((R)-4-Phosphopantothenoyl)-L-cysteine + CMP + H+ + Diphosphate | cytosol | 6.3.2.5 | 1213730.3.1965.peg | -

Genes: B466_RS09580, 1213730.3.1482_12.peg, 1213730.3.611.peg, 1213730.3.762.peg, 1213730.3.612.peg, 1213730.3.613.peg, 1213730.3.1064_8.peg, 1213730.3.1965.peg, B466_RS13815, 1213730.3.2116_15.peg

Subsystem: CoA synthesis